One subsystem of 626932.184 (emmamglass/ProbioticsAndWomensHealth), a genome-scale metabolic model of Alistipes indistinctus: 18 reactions and 22 genes.
The model file names no subsystems; reactions are grouped by the subsystem or pathway that their identifiers have in BiGG, VMH, KEGG or MetaCyc, so a group may be only a fragment of its pathway.
Gene identifiers with a prefix, such as ald:GFH31_08390, appear to be sequence matches in KEGG and can belong to other species.

reaction | equation | compartment | EC | gene rule | PMID
(R)-2-hydroxyacid:NAD+ oxidoreductase | NAD + (2R)-3-Sulfolactate ⇌ NADH + 3-Sulfopyruvate + H+ | cytosol | 1.1.1.272, 1.1.1.337 | ald:GFH31_08390 or boa:Bovatus_02656 | -
L-Cysteate:2-oxoglutarate aminotransferase | L-Cysteate + 2-Oxoglutarate ⇌ L-Glutamate + 3-Sulfopyruvate | cytosol | 2.6.1.1 | ald:GFH31_05540 or tpe:Tpen_1664 | -
2-keto-4-methylthiobutyrate transamination | 4-methylthio 2-oxobutyrate + L-Glutamate ⇌ 2-Oxoglutarate + L-Methionine | cytosol | 2.6.1.5, 2.6.1.57 | mdv:C5Q96_00430 | -
3-Sulfino-L-Alanine:2-Oxoglutarate Aminotransferase | 3-Sulfinoalanine + 2-Oxoglutarate ⇌ 3-Sulfinopyruvate + L-Glutamate | cytosol | 2.6.1.1 | ald:GFH31_05540 or tpe:Tpen_1664 | -
CGT | Mercaptopyruvate + L-Glutamate ⇌ 2-Oxoglutarate + L-Cysteine | cytosol | 2.6.1.1, 2.6.1.3 | ald:GFH31_05540 or tpe:Tpen_1664 | -
L-Cysteine Hydrogen-Sulfide-Lyase (Deaminating; Pyruvate-Forming) | H2O + L-Cysteine → NH3 + Pyruvate + H+ + H2S | cytosol | 4.1.99.1, 4.4.1.1, 4.4.1.28 | ald:GFH31_09135 | -
L-Cystine L-Cysteine-Lyase (Deaminating) | L-Cystine + H2O ⇌ Thiocysteine + NH3 + Pyruvate | cytosol | 4.4.1.1, 4.4.1.8 | ald:GFH31_09135 | -
O-Acetyl-L-Homoserine:Hydrogen Sulfide S-(3-Amino-3-Carboxypropyl)Transferase | H2S + O-Acetyl-L-homoserine → Acetate + Homocysteine | cytosol | 2.5.1.49, 4.2.99.10 | ald:GFH31_04210 | -
5-Methyltetrahydrofolate:L-homocysteine S-methyltransferase | Homocysteine + 5-Methyltetrahydrofolate ⇌ L-Methionine + Tetrahydrofolate | cytosol | 2.1.1.13 | daa:AKL17_2636 or ald:GFH31_03945 or lwd:JCM16777_1111 or dtu:Dtur_0729 | -
Methionine Adenosyltransferase | H2O + ATP + L-Methionine → S-Adenosyl-L-methionine + Phosphate + PPi + H+ | cytosol | 2.5.1.6 | ald:GFH31_08270 | -
DNA (cytosine-5-)-methyltransferase | DNA cytosine + S-Adenosyl-L-methionine ⇌ DNA 5-methylcytosine + S-Adenosyl-homocysteine + H+ | cytosol | 2.1.1.37 | ank:AnaeK_3948 | -
ADENOSYLHOMOCYSTEINASE-RXN | S-Adenosyl-homocysteine + H2O ⇌ Homocysteine + Adenosine | cytosol | 3.3.1.1 | ald:GFH31_07410 or pbu:L21SP3_00634 | -
Cysteine Synthase | H2S + O-Acetyl-L-serine → Acetate + L-Cysteine | cytosol | 2.5.1.47, 2.5.1.65 | ald:GFH31_05955 or pfla:Pflav_073950 or ald:GFH31_03005 | -
Serine Acetyltransferase | L-Serine + Acetyl-CoA ⇌ O-Acetyl-L-serine + CoA | cytosol | 2.3.1.30 | ald:GFH31_08315 or lhg:JMUB5056_2157 | -
Beta-cystathionase | (2R)-2-azaniumyl-4-{[(2R)-2-azaniumyl-2-carboxylatoethyl]sulfanyl}butanoate + H2O → NH3 + Pyruvate + Homocysteine | cytosol | 4.4.1.8 | ald:GFH31_09135 | -
L-Serine hydro-lyase (deaminating) | L-Serine ⇌ Dehydroalanine + H2O | cytosol | 4.3.1.17 | pdi:BDI_1340 | -
Homoserine O-Succinyltransferase | Succinyl-CoA + L-Homoserine → O-Succinyl-L-homoserine + CoA | cytosol | 2.3.1.46 | ald:GFH31_06480 | -
Acetyl-CoA:L-homoserine O-acetyltransferase | Acetyl-CoA + L-Homoserine → CoA + O-Acetyl-L-homoserine | cytosol | 2.3.1.31 | ald:GFH31_06480 | -

Subsystem: Cysteine and methionine metabolism